Results_151012_glucose_0.25_iMM904_NADcorrected_1127_FTHFLm_YPD (tlawrence3/Tasmanian-Devil): Methionine Metabolism
Organism: Saccharomyces cerevisiae S288C
11 reactions and 11 genes.
The model file names no subsystems; reactions are grouped by the subsystem or pathway that their identifiers have in BiGG, VMH, KEGG or MetaCyc, so a group may be only a fragment of its pathway.

1. Adenosylhomocysteinase, EC 3.3.1.1
   S Adenosyl L homocysteine + H2O → Adenosine + L_Homocysteine  (cytosol)
   Genes: SAH1

2. Cystathionine beta synthase, EC 4.2.1.22
   L_Homocysteine + L_Serine → L_Cystathionine + H2O  (cytosol)
   Genes: CYS4

3. Cystathionine g lyase, EC 4.4.1.1
   L_Cystathionine + H2O → 2_Oxobutanoate + L_Cysteine + Ammonium  (cytosol)
   Genes: CYS3

4. O succinylhomoserine lyase  elimination   reversible, EC 2.5.1.48, 4.2.99.9, 4.3.1
   H2O + O Succinyl L homoserine ⇌ 2_Oxobutanoate + H + Ammonium + Succinate  (cytosol)
   Genes: YML082W

5. Metb1 (rev), EC 2.5.1.48
   O Acetyl L homoserine + L_Cysteine → Acetate + L_Cystathionine + H  (cytosol)
   Genes: STR2

6. Cystathionine b-lyase, EC 4.4.1.8
   L_Cystathionine + H2O → L_Homocysteine + Ammonium + Pyruvate  (cytosol)
   Genes: IRC7

7. Methionine synthase, EC 2.1.1.13
   5_Methyltetrahydrofolate + L_Homocysteine → H + L_Methionine + 5 6 7 8 Tetrahydrofolate  (cytosol)
   Genes: MET6

8. Methionine adenosyltransferase, EC 2.5.1.6
   ATP + H2O + L_Methionine → S Adenosyl L methionine + Phosphate + Diphosphate  (cytosol)
   Genes: SAM2 or SAM1

9. O-succinylhomoserine lyase (L-cysteine), EC 2.5.1.48
   L_Cysteine + O Succinyl L homoserine → L_Cystathionine + H + Succinate  (cytosol)

10. Homoserine O trans acetylase, EC 2.3.1.31
   Acetyl_CoA + L_Homoserine ⇌ O Acetyl L homoserine + Coenzyme_A  (cytosol)
   Genes: MET2

11. O acetylhomoserine  thiol  lyase, EC 2.5.1.49
   O Acetyl L homoserine + Hydrogen_sulfide → Acetate + H + L_Homocysteine  (cytosol)
   Genes: MET17